AGORA2 Bacillus cereus BAG1X2 3: Glycine, serine, alanine, and threonine metabolism
Organism: Bacillus cereus BAG1X2 3
24 reactions and 40 genes.

1. O3-Acetyl-L-serine acetate-lyase (adding 3,4-dihydroxypyridin-1-yl)
   3,4-Dihydroxypyridine + O-Acetyl-L-serine <-> 3-(3,4-Dihydroxypyridin-1-yl)-L-alanine + Acetate + 2 H+  (cytosol)
   Genes: ICM_RS30915

2. aspartate kinase, irreversible
   L-aspartate + ATP -> 4-Phospho-L-aspartate + ADP  (cytosol)
   Genes: 1053175.3.2299.peg or 1053175.3.4369.peg

3. aspartate-semialdehyde dehydrogenase, EC 1.2.1.11
   L-Aspartate 4-semialdehyde + NADP+ + phosphate <-> 4-Phospho-L-aspartate + H+ + NADPH  (cytosol)
   Genes: 1053175.3.2924_2.peg or 1053175.3.4370_2.peg

4. choline dehydrogenase, EC 1.1.1.-, 1.1.1.1
   Choline + NAD+ -> betaine aldehyde + H+ + NADH  (cytosol)
   Genes: WP_016081417.1 or ICM_RS08115 or ICM_RS25390 or WP_016082760.1 or ICM_RS18665 or ICM_RS10150

5. L-Serine hydro-lyase (adding homocysteine)
   Hydrogen sulfide + L-serine -> L-cysteine + H2O  (cytosol)
   Genes: ICM_RS18675

6. pro-D[c]:oxygen oxidoreductase (deaminating), EC 1.4.3.3
   O2 + D-proline -> 1-pyrroline-2-carboxylate + Hydrogen peroxide + H+  (cytosol)
   Genes: ICM_RS11065

7. glycine hydroxymethyltransferase
   L-serine + 5,6,7,8-Tetrahydrofolate -> Glycine + H2O + 5,10-Methylenetetrahydrofolate  (cytosol)
   Genes: 1053175.3.5893.peg

8. glycine-cleavage complex, EC 1.4.4.2
   Glycine + H+ + Lipoylprotein -> S-Aminomethyldihydrolipoylprotein + CO2  (cytosol)
   Genes: ICM_RS17960 or ICM_RS17965

9. glycine cleavage complex, EC 2.1.2.10
   S-Aminomethyldihydrolipoylprotein + 5,6,7,8-Tetrahydrofolate -> Dihydrolipolprotein + 5,10-Methylenetetrahydrofolate + Ammonium  (cytosol)
   Genes: (ICM_RS17970 and ICM_RS21835) or (WP_016083736.1 or ICM_RS27950)

10. glycine-cleavage complex, EC 1.8.1.4
   Dihydrolipolprotein + NAD+ -> H+ + Lipoylprotein + NADH  (cytosol)
   Genes: (ICM_RS21835 and unknown gene) or (ICM_RS17965 and ICM_RS17960 and ICM_RS21835)

11. glycine C-acetyltransferase irreversible
   Acetyl-CoA + Glycine -> L-2-amino-3-oxobutanoic acid + CoA  (cytosol)
   Genes: 1053175.3.552_4.peg

12. homoserine dehydrogenase (NADH), EC 1.1.1.3
   L-homoserine + NAD+ <-> L-Aspartate 4-semialdehyde + H+ + NADH  (cytosol)
   Genes: 1053175.3.2460.peg or 1053175.3.3106.peg or 1053175.3.5984.peg

13. homoserine dehydrogenase (NADPH), EC 1.1.1.3
   L-homoserine + NADP+ <-> L-Aspartate 4-semialdehyde + H+ + NADPH  (cytosol)
   Genes: 1053175.3.2460.peg or 1053175.3.3106.peg or 1053175.3.5984.peg

14. homoserine kinase, EC 2.7.1.39
   ATP + L-homoserine -> ADP + H+ + O-phosphonato-L-homoserine(2-)  (cytosol)
   Genes: 1053175.3.2462_6.peg

15. Threonine Synthase, EC 4.2.3.1
   H2O + O-phosphonato-L-homoserine(2-) -> phosphate + L-threonine  (cytosol)
   Genes: 1053175.3.2461.peg

16. L-threonine dehydrogenase, EC 1.1.1.103
   NAD+ + L-threonine -> L-2-amino-3-oxobutanoic acid + H+ + NADH  (cytosol)
   Genes: 1053175.3.553.peg

17. L-Threonine Deaminase, EC 4.3.1.19
   L-threonine -> 2-Oxobutanoate + Ammonium  (cytosol)
   Genes: 1053175.3.2333_3.peg or 1053175.3.2958_2.peg or 1053175.3.6287_2.peg or 1053175.3.6334_2.peg

18. 3-Phospho-D-glycerateNAD+ 2-oxidoreductase, EC 1.1.1.95
   3-Phospho-D-glycerate + NAD+ <-> 3-phosphonatooxypyruvate(3-) + H+ + NADH  (cytosol)
   Genes: 1053175.3.3770.peg

19. Phosphoserine Transaminase, EC 2.6.1.52
   3-phosphonatooxypyruvate(3-) + L-glutamate -> 2-Oxoglutarate + O-Phospho-L-serine  (cytosol)
   Genes: 1053175.3.3771_2.peg

20. sarcosine oxidase, EC 1.5.3.1
   H2O + O2 + Sarcosine -> formaldehyde + Glycine + Hydrogen peroxide  (cytosol)
   Genes: unknown gene and ICM_RS11085

21. d_Serine deaminase, EC 4.3.1.18
   D-serine -> Ammonium + Pyruvate  (cytosol)
   Genes: WP_016082120.1 or ICM_RS00375 or ICM_RS05620

22. serine-pyruvate aminotransferase, EC 2.6.1.51
   Pyruvate + L-serine <-> L-alanine + 3-hydroxypyruvate  (cytosol)
   Genes: WP_016081640.1 and unknown gene

23. glycerate dehydrogenase, EC 1.1.1.29
   H+ + 3-hydroxypyruvate + NADH <-> D-glycerate + NAD+  (cytosol)
   Genes: (ICM_RS04060 or ICM_RS21385) or (ICM_RS21385 or ICM_RS04060) or (ICM_RS21385 or ICM_RS04060)

24. Glycerate dehydrogenase (NADP), EC 1.1.1.79, 1.1.1.81
   H+ + 3-hydroxypyruvate + NADPH <-> D-glycerate + NADP+  (cytosol)
   Genes: (ICM_RS21385 or ICM_RS04060) or (ICM_RS04060 or ICM_RS21385)